Galactose metabolism in Haemophilus influenzae NT127
Subsystem of AGORA2 Haemophilus influenzae NT127, a genome-scale metabolic model of Haemophilus influenzae NT127, version 2.01. It holds 4 reactions and 4 genes.
Reactions are grouped by the subsystem they have in other AGORA2 strains.

1. Galactokinase, EC 2.7.1.6
   ATP + D-Galactose => ADP + D-galactopyranose 1-phosphate + H+  (cytoplasm)
   Genes: HIAG_RS08615
   MetaNetX MNXR32659

2. Galactose-1-Phosphate Uridylyltransferase, EC 2.7.7.10, 2.7.7.64
   D-galactopyranose 1-phosphate + H+ + UTP <=> Diphosphate + UDP-D-galactose(2-)  (cytoplasm)
   Genes: HIAG_RS08610
   Rhea 14212; KEGG R00502; MetaNetX MNXR100014

3. UDPglucose 4-Epimerase, EC 5.1.3.2
   UDPglucose <=> UDP-D-galactose(2-)  (cytoplasm)
   Genes: HIAG_RS04165
   KEGG R00291; MetaNetX MNXR105057

4. UTP-Glucose-1-Phosphate Uridylyltransferase, EC 2.7.7.9
   D-Glucose 1-phosphate + H+ + UTP <=> Diphosphate + UDPglucose  (cytoplasm)
   Genes: HIAG_RS08650
   MetaNetX MNXR69105

Genes: HIAG_RS08615, HIAG_RS08610, HIAG_RS08650, HIAG_RS04165